Terpenoid backbone biosynthesis in Saccharomyces cerevisiae S288C
Subsystem of Model Exported from COBRA Toolbox (hongzhonglu/yeast_GEM_multi_omics_analysis), a genome-scale metabolic model of Saccharomyces cerevisiae S288C. It holds 20 reactions and 10 genes.

1. cis-prenyltransferase step 01
   farnesyl diphosphate + isopentenyl diphosphate -> diphosphate + geranylgeranyl diphosphate  (cytoplasm)
   Genes: RER2 or SRT1

2. cis-prenyltransferase step 03
   isopentenyl diphosphate + pentaprenyl diphosphate -> diphosphate + hexaprenyl diphosphate  (cytoplasm)
   Genes: RER2 or SRT1

3. cis-prenyltransferase step 04
   hexaprenyl diphosphate + isopentenyl diphosphate -> diphosphate + heptaprenyl diphosphate  (cytoplasm)
   Genes: RER2 or SRT1

4. cis-prenyltransferase step 05
   heptaprenyl diphosphate + isopentenyl diphosphate -> diphosphate + octaprenyl diphosphate  (cytoplasm)
   Genes: RER2 or SRT1

5. cis-prenyltransferase step 06
   isopentenyl diphosphate + octaprenyl diphosphate -> diphosphate + nonaprenyl diphosphate  (cytoplasm)
   Genes: RER2 or SRT1

6. cis-prenyltransferase step 07
   isopentenyl diphosphate + nonaprenyl diphosphate -> decaprenyl diphosphate + diphosphate  (cytoplasm)
   Genes: RER2 or SRT1

7. cis-prenyltransferase step 08
   decaprenyl diphosphate + isopentenyl diphosphate -> diphosphate + undecaprenyl diphosphate  (cytoplasm)
   Genes: RER2 or SRT1

8. cis-prenyltransferase step 09
   isopentenyl diphosphate + undecaprenyl diphosphate -> diphosphate + dodecaprenyl diphosphate  (cytoplasm)
   Genes: RER2 or SRT1

9. cis-prenyltransferase step 10
   dodecaprenyl diphosphate + isopentenyl diphosphate -> diphosphate + tridecaprenyl diphosphate  (cytoplasm)
   Genes: RER2 or SRT1

10. cis-prenyltransferase step 11
   isopentenyl diphosphate + tridecaprenyl diphosphate -> diphosphate + tetradecaprenyl diphosphate  (cytoplasm)
   Genes: RER2 or SRT1

11. cis-prenyltransferase step 12
   isopentenyl diphosphate + tetradecaprenyl diphosphate -> diphosphate + pentadecaprenyl diphosphate  (cytoplasm)
   Genes: RER2 or SRT1

12. cis-prenyltransferase step 13
   isopentenyl diphosphate + pentadecaprenyl diphosphate -> diphosphate + hexadecaprenyl diphosphate  (cytoplasm)
   Genes: RER2 or SRT1

13. hydroxymethylglutaryl CoA reductase
   3-hydroxy-3-methylglutaryl-CoA + 2 H+ + 2 NADPH -> (R)-mevalonate + CoA + 2 NADP(+)  (cytoplasm)
   Genes: HMG2 or HMG1
   Note: alternative MetaNetX ID MNXR100659 (PR #220)

14. mevalonate kinase (atp)
   (R)-mevalonate + ATP -> (R)-5-phosphomevalonic acid + ADP + H+  (cytoplasm)
   Genes: ERG12

15. phosphomevalonate kinase
   (R)-5-phosphomevalonic acid + ATP -> (R)-5-diphosphomevalonic acid + ADP  (cytoplasm)
   Genes: ERG8

16. mevalonate pyrophoshate decarboxylase
   (R)-5-diphosphomevalonic acid + ATP -> ADP + CO2 + isopentenyl diphosphate + phosphate  (cytoplasm)
   Genes: MVD1

17. dimethylallyltranstransferase
   isopentenyl diphosphate + prenyl diphosphate(3-) -> diphosphate + geranyl diphosphate  (cytoplasm)
   Genes: ERG20

18. geranyltranstransferase
   geranyl diphosphate + isopentenyl diphosphate -> farnesyl diphosphate + diphosphate  (cytoplasm)
   Genes: ERG20

19. isopentenyl-diphosphate D-isomerase
   isopentenyl diphosphate <-> prenyl diphosphate(3-)  (cytoplasm)
   Genes: IDI1

20. hydroxymethylglutaryl CoA synthase
   acetoacetyl-CoA + acetyl-CoA + H2O -> 3-hydroxy-3-methylglutaryl-CoA + CoA + H+  (cytoplasm)
   Genes: ERG13

Genes: RER2, SRT1, ERG20, HMG2, HMG1, ERG13, IDI1, ERG12, MVD1, ERG8